One subsystem of AGORA2 Enterococcus faecalis TR161, a genome-scale metabolic model of Enterococcus faecalis TR161, version 2.01: 4 reactions and 1 gene.

1. L-Glutamate 5-Semialdehyde Dehydratase (Spontaneous)
   L-Glutamate 5-semialdehyde → 1-Pyrroline-5-carboxylate + H2O + H+  (cytosol)

2. ornithine carbamoyltransferase, EC 2.1.3.3
   Carbamoyl phosphate + Ornithine ⇌ L-citrulline + H+ + phosphate  (cytosol)
   Genes: 1169314.3.142_21.peg

3. Ornithine Decarboxylase, EC 4.1.1.17
   H+ + Ornithine → CO2 + Putrescine  (cytosol)

4. Spermidine Synthase, EC 2.5.1.16
   S-Adenosylmethioninamine + Putrescine → 5-Methylthioadenosine + H+ + Spermidine  (cytosol)

Subsystem: Urea cycle